One subsystem of NT5038 (franciscozorrilla/melanie_screen_GEMs), a genome-scale metabolic model of an organism or community that the file does not name: 23 reactions and 11 genes.
The model file names no subsystems; reactions are grouped by the subsystem or pathway that their identifiers have in BiGG, VMH, KEGG or MetaCyc, so a group may be only a fragment of its pathway.

1. Homoserine O trans acetylase, EC 2.3.1.31
   Acetyl-CoA + L-Homoserine <-> CoA + O Acetyl L homoserine  (cytosol)
   Genes: NZ_LR793266_1_743 or NZ_LR793266_1_925

2. O acetylhomoserine  thiol  lyase, EC 2.5.1.49
   Hydrogen sulfide + O Acetyl L homoserine -> Acetate + H+ + L-Homocysteine  (cytosol)
   Genes: NZ_LR793266_1_925

3. Homocysteine S-methyltransferase, EC 2.1.1.10
   S-Adenosyl-L-methionine + L-Homocysteine -> S-Adenosyl-L-homocysteine + H+ + L-Methionine  (cytosol)
   Genes: NZ_LR793266_1_493

4. S-adenosylhomocysteine nucleosidase, EC 3.2.2.9
   S-Adenosyl-L-homocysteine + H2O -> Adenine + S-Ribosyl-L-homocysteine  (cytosol)
   Genes: NZ_LR793266_1_474

5. S-ribosylhomocysteine cleavage enzyme, EC 4.4.1.21
   S-Ribosyl-L-homocysteine -> 4,5-dihydroxy-2,3-pentanedione + L-Homocysteine  (cytosol)
   Genes: NZ_LR793266_1_314

6. 4,5-dihydroxy-2,3-pentanedione cyclization (spontaneous)
   4,5-dihydroxy-2,3-pentanedione -> (2R,4S)-2-methyl-2,4-dihydroxydihydrofuran-3-one  (cytosol)
   Genes: none (spontaneous)

7. (2R,4S)-2-methyl-2,3,3,4-tetrahydroxytetrahydrofuran synthesis (spontaneous)
   H2O + (2R,4S)-2-methyl-2,4-dihydroxydihydrofuran-3-one -> (2R,4S)-2-methyl-2,3,3,4-tetrahydroxytetrahydrofuran  (cytosol)
   Genes: none (spontaneous)

8. Homocysteine Methyltransferase, EC 2.1.1.10
   L-Homocysteine + S-Methyl-L-methionine -> H+ + 2 L-Methionine  (cytosol)
   Genes: NZ_LR793266_1_493

9. Methionine adenosyltransferase, EC 2.5.1.6
   ATP + H2O + L-Methionine -> S-Adenosyl-L-methionine + Phosphate + Diphosphate  (cytosol)
   Genes: NZ_LR793266_1_787

10. Cytosine 5 methyltransferase, EC 2.1.1.37
   S-Adenosyl-L-methionine + Cytosine <-> S-Adenosyl-L-homocysteine + H+ + 5-Methylcytosine  (cytosol)

11. Methionine g lyase, EC 4.4.1.11
   H2O + L-Methionine -> 2-Oxobutanoate + Ammonium + Methanethiol  (cytosol)

12. Methionine oxidation (spontaneous)
   Hydrogen peroxide + L-Methionine -> H2O + L-Methionine Sulfoxide  (cytosol)
   Genes: none (spontaneous)

13. L-methionine-S-oxide reductase, EC 1.8.4.14
   L-Methionine Sulfoxide + Reduced thioredoxin -> H2O + L-Methionine + Oxidized thioredoxin  (cytosol)
   Genes: NZ_LR793266_1_1173 or NZ_LR793266_1_1693

14. Methionine oxidation 2 (spontaneous)
   Hydrogen peroxide + L-Methionine -> H2O + L-methionine-R-sulfoxide  (cytosol)
   Genes: none (spontaneous)

15. L-methionine-R-sulfoxide reductase, EC 1.8.4.14
   L-methionine-R-sulfoxide + Reduced thioredoxin -> H2O + L-Methionine + Oxidized thioredoxin  (cytosol)
   Genes: NZ_LR793266_1_1173 or NZ_LR793266_1_1693

16. Methionine synthase, EC 2.1.1.13
   5-Methyltetrahydrofolate + L-Homocysteine -> H+ + L-Methionine + 5,6,7,8-Tetrahydrofolate  (cytosol)
   Genes: NZ_LR793266_1_1073

17. METS, EC 2.1.1.13
   5-Methyltetrahydrofolate + L-Homocysteine -> L-Methionine + 5,6,7,8-Tetrahydrofolate  (cytosol)
   Genes: NZ_LR793266_1_1073

18. Homoserine O-succinyltransferase, EC 2.3.1.46
   L-Homoserine + Succinyl-CoA -> CoA + O-Succinyl-L-homoserine  (cytosol)
   Genes: NZ_LR793266_1_743

19. O-succinylhomoserine lyase (L-cysteine), EC 2.5.1.48
   L-Cysteine + O-Succinyl-L-homoserine -> L-Cystathionine + H+ + Succinate  (cytosol)
   Genes: NZ_LR793266_1_925

20. Cystathionine b-lyase, EC 4.4.1.8
   L-Cystathionine + H2O -> L-Homocysteine + Ammonium + Pyruvate  (cytosol)
   Genes: NZ_LR793266_1_274

21. O succinylhomoserine lyase  H2S, EC 2.5.1.-, 2.5.1.48
   Hydrogen sulfide + O-Succinyl-L-homoserine -> L-Homocysteine + Succinate  (cytosol)
   Genes: NZ_LR793266_1_273

22. O-succinylhomoserine lyase (H2S), EC 2.5.1.48
   Hydrogen sulfide + O-Succinyl-L-homoserine -> H+ + L-Homocysteine + Succinate  (cytosol)
   Genes: NZ_LR793266_1_925

23. O succinylhomoserine lyase  elimination   reversible, EC 4.2.99.9
   H2O + O-Succinyl-L-homoserine -> 2-Oxobutanoate + H+ + Ammonium + Succinate  (cytosol)
   Genes: NZ_LR793266_1_273

Subsystem: Methionine Metabolism